Organism: Caenorhabditis elegans
Category: Metabolic

## Reactions and transport
1. NADH + Dihydroxyacetone phosphate + Hydrogen Ion => NAD + Glycerol 3-phosphate; catalysed by Glycerol-3-phosphate dehydrogenase [NAD(+)], cytoplasmic (gpdh-2)
2. Palmityl-CoA + Glycerol 3-phosphate => Coenzyme A + LPA(16:0/0:0); catalysed by Probable glycerol-3-phosphate acyltransferase, mitochondrial (acl-6)
3. Transport: LPA(16:0/0:0) [Mitochondrial Outer Membrane] => LPA(16:0/0:0) [Endoplasmic Reticulum Membrane]
4. LPA(16:0/0:0) + Palmitoleyl-CoA => Coenzyme A + PA(16:0/16:1(9Z)); catalysed by Putative 1-acyl-sn-glycerol-3-phosphate acyltransferase acl-1 (acl-1)
5. Water + PA(16:0/16:1(9Z)) => DG(16:0/16:1(9Z)/0:0) + Phosphate; catalysed by LiPIN (Mammalian lipodystrophy associated) homolog (lpin-1)
6. DG(16:0/16:1(9Z)/0:0) + Palmitoleyl-CoA => Coenzyme A + TG(16:0/16:1(9Z)/16:1(9Z))[iso3]; catalysed by O-acyltransferase (mboa-2)

## Linked pathways
Glycolysis via Dihydroxyacetone phosphate

## Proteins
Probable glycerol-3-phosphate dehydrogenase 2 (gpdh-2, P34517); O-acyltransferase (mboa-2, Q9NCE1); LiPIN (Mammalian lipodystrophy associated) homolog (lpin-1, Q9XXT5); Putative 1-acyl-sn-glycerol-3-phosphate acyltransferase acl-1 (acl-1, Q93841); Probable glycerol-3-phosphate acyltransferase, mitochondrial (acl-6, Q22949)

## Metabolites
Coenzyme A; DG(16:0/16:1(9Z)/0:0); Dihydroxyacetone phosphate; Glycerol 3-phosphate; Hydrogen Ion; LPA(16:0/0:0); NAD; NADH; PA(16:0/16:1(9Z)); Palmitoleyl-CoA; Palmityl-CoA; Phosphate; TG(16:0/16:1(9Z)/16:1(9Z))[iso3]; Water

## Description
A triglyceride (TG, triacylglycerol, TAG, or triacylglyceride) is an ester derived from glycerol and three fatty acids. Triglycerides are the main constituents of body fat in humans and other animals, as well as vegetable fat (Wikipedia). De novo biosynthesis of triglycerides is also known as the phosphatidic acid pathway. All membrane-localized enzymes are coloured dark green in the image. First, dihydroxyacetone phosphate (or glycerone phosphate) from glycolysis is used by the cytoplasmic enzyme glycerol-3-phosphate dehydrogenase [NAD(+)] to synthesize sn-glycerol 3-phosphate. Second, the mitochondrial outer membrane enzyme glycerol-3-phosphate acyltransferase esterifies an acyl-group to the sn-1 position of sn-glycerol 3-phosphate to form 1-acyl-sn-glycerol 3-phosphate (lysophosphatidic acid or LPA). The next three steps are localized to the endoplasmic reticulum membrane. The enzyme 1-acyl-sn-glycerol-3-phosphate acyltransferase converts LPA into phosphatidic acid (1,2-diacyl-sn-glycerol 3-phosphate) by esterifying an acyl-group to the sn-2 position of the glycerol backbone. Next, phosphatidate phosphatase catalyzes the conversion of phosphatidic acid into diacylglycerol. Last, the enzyme diacylglycerol O-acyltransferase synthesizes triacylglycerol from diacylglycerol and a fatty acyl-CoA.

Pathway: De Novo Triacylglycerol Biosynthesis TG(16:0/16:1(9Z)/16:1(9Z)) (SMP0085739, PW086758)